Tryptophan metabolism - Lactococcus lactis subsp. lactis Il1403
KEGG pathway lla00380
Organism: Lactococcus lactis subsp. lactis Il1403 (Prokaryotes > Bacteria > Bacilli > Lactococcus)
Genes are placed on KEGG's reference pathway by orthology. The organism may not use every step.
Class: Metabolism > Amino acid metabolism

Reactions:
  (Indol-3-yl)acetamide => Indole-3-acetate. (Indol-3-yl)acetamide + H2O <=> Indole-3-acetate + Ammonia (R03096, EC 3.5.1.4). Catalysed by amidase: ybgE (L169390).
  2-Oxoadipate => Glutaryl-CoA. 2-Oxoadipate + CoA + NAD+ <=> Glutaryl-CoA + CO2 + NADH + H+ (R01933, EC 1.2.1.-). Catalysed by dihydrolipoyl dehydrogenase: pdhD (L0036).
  Acetoacetyl-CoA => Acetyl-CoA. 2 Acetyl-CoA <=> CoA + Acetoacetyl-CoA (R00238, EC 2.3.1.9). Catalysed by acetyl-CoA C-acetyltransferase: thiL (L11745), fadA (L25946).
